Aminobenzoate degradation in Lactobacillus delbrueckii subsp. bulgaricus (strain 2038)
Subsystem of Path2Models BMID000000142333, a genome-scale metabolic model of Lactobacillus delbrueckii subsp. bulgaricus (strain 2038). It holds 1 reaction and 1 gene.
The model assigns no subsystems; reactions are grouped by the KEGG pathway of their KEGG reaction, so a group may be only a fragment of its pathway. Arrows are two-way because the pipeline did not curate directions.

1. Benzoyl phosphate phosphohydrolase, EC 3.6.1.7
   H2O + Benzoyl phosphate <-> 2 H(+) + benzoate + phosphate  (intracellular)
   Genes: LBU_1276
   KEGG R01421